One subsystem of KBase model GCF_000010665.1, a genome-scale metabolic model of Solidesulfovibrio magneticus RS-1: 6 reactions and 9 genes.
The model file names no subsystems; reactions are grouped by the subsystem or pathway that their identifiers have in BiGG, VMH, KEGG or MetaCyc, so a group may be only a fragment of its pathway.

1. Acetyl phosphate phosphohydrolase, EC 3.6.1.7
   H2O + Acetylphosphate → Phosphate + Acetate + H+  (cytosol)
   Genes: DMR_RS21070

2. (R)-S-Lactoylglutathione hydrolase, EC 3.1.2.6
   H2O + (R)-S-Lactoylglutathione → GSH + H+ + D-Lactate  (cytosol)
   Genes: DMR_RS09155 and DMR_RS05075

3. Acetyl-CoA:formate C-acetyltransferase, EC 2.3.1.54
   Acetyl-CoA + Formate ⇌ CoA + Pyruvate  (cytosol)
   Genes: DMR_RS06605 or DMR_RS06610

4. ATP:pyruvate,water phosphotransferase, EC 2.7.9.2
   H2O + ATP + Pyruvate → Phosphate + AMP + Phosphoenolpyruvate + 3 H+  (cytosol)
   Genes: DMR_RS16565 and DMR_RS19970

5. acetyl-CoA:glyoxylate C-acetyltransferase (thioester-hydrolysing, carboxymethyl-forming), EC 2.3.3.9, 4.1.3.2
   H2O + Acetyl-CoA + Glyoxalate → CoA + H+ + L-Malate  (cytosol)
   Genes: DMR_RS12895

6. (S)-Malate:NADP+ oxidoreductase(oxaloacetate-decarboxylating), EC 1.1.1.40
   NADP + L-Malate → NADPH + CO2 + Pyruvate  (cytosol)
   Genes: DMR_RS16200

Genes: DMR_RS16565, DMR_RS19970, DMR_RS21070, DMR_RS16200, DMR_RS09155, DMR_RS05075, DMR_RS06605, DMR_RS06610, DMR_RS12895

Subsystem: Pyruvate metabolism